Alcanivorax-pacificus (paromita98/RECONSTRUCTION-OF-GENOME-SCALE-METABOLIC-MODEL): D-sorbitol biosynthesis I
Organism: Isoalcanivorax pacificus
4 reactions and 1 gene.

1. D-glucose-6-phosphate aldose-ketose-isomerase, EC 5.3.1.9
   D-glucose-6-phosphate <=> D-fructose-6-phosphate  (cytosol)
   Genes: NZ_CP004387_1_2322326_2320737

2. beta-D-Glucose 6-phosphate ketol-isomerase, EC 5.3.1.9
   beta-D-Glucose 6-phosphate <=> D-fructose-6-phosphate  (cytosol)
   Genes: NZ_CP004387_1_2322326_2320737

3. alpha-D-Glucose 6-phosphate ketol-isomerase, EC 5.3.1.9
   D-glucose-6-phosphate <=> beta-D-Glucose 6-phosphate  (cytosol)
   Genes: NZ_CP004387_1_2322326_2320737

4. alpha-D-Glucose 6-phosphate ketol-isomerase, EC 5.3.1.9
   6-O-phosphonato-alpha-D-glucopyranose <=> 6-O-phosphonato-beta-D-fructofuranose  (cytosol)
   Genes: NZ_CP004387_1_2322326_2320737